Phenylalanine metabolism in Helicobacter pylori Hp P 25d
Subsystem of AGORA2 Helicobacter pylori Hp P 25d, a genome-scale metabolic model of Helicobacter pylori Hp P 25d, version 2.01. It holds 10 reactions and 12 genes.
Reactions are grouped by the subsystem they have in other AGORA2 strains.

1. 3-deoxy-D-arabino-heptulosonate 7-phosphate synthetase, EC 4.1.2.15
   D-Erythrose 4-phosphate + H2O + Phosphoenolpyruvate → 2-Dehydro-3-deoxy-D-arabino-heptonate 7-phosphate + phosphate  (cytoplasm)
   Genes: unknown gene and AYS40_RS01740 and unknown gene

2. 3-dehydroquinate synthase, EC 4.2.3.4
   2-Dehydro-3-deoxy-D-arabino-heptonate 7-phosphate → 3-Dehydroquinate + phosphate  (cytoplasm)
   Genes: WP_001156358.1 or AYS40_RS03615

3. 3-dehydroquinate dehydratase, irreversible, EC 4.2.1.10
   3-Dehydroquinate → 3-Dehydroshikimate + H2O  (cytoplasm)
   Genes: AYS40_RS07100 or WP_000699286.1

4. shikimate dehydrogenase, EC 1.1.1.25
   3-Dehydroshikimate + H+ + NADPH ⇌ NADP+ + Shikimate  (cytoplasm)
   Genes: AYS40_RS02780 or WP_000769610.1

5. shikimate kinase, EC 2.7.1.71
   ATP + Shikimate → ADP + H+ + Shikimate 5-phosphate  (cytoplasm)
   Genes: 992112.3.388_1.peg

6. 3-phosphoshikimate 1-carboxyvinyltransferase, EC 2.5.1.19
   Phosphoenolpyruvate + Shikimate 5-phosphate ⇌ 5-O-(1-Carboxyvinyl)-3-phosphoshikimate + phosphate  (cytoplasm)
   Genes: 992112.3.836_6.peg

7. chorismate synthase, EC 4.2.3.5
   5-O-(1-Carboxyvinyl)-3-phosphoshikimate → chorismate + phosphate  (cytoplasm)
   Genes: 992112.3.1053_9.peg

8. chorismate mutase, EC 5.4.99.5
   chorismate → Prephenate  (cytoplasm)
   Genes: 992112.3.1063_10_21.peg or 992112.3.757_10.peg

9. L-arogenate:2-oxoglutarate aminotransferase, EC 2.6.1.57
   L-Arogenate + Oxaloacetate ⇌ L-aspartate + Prephenate  (cytoplasm)
   Genes: 992112.3.1063_10_21.peg

10. Phenylalanine Transaminase, EC 2.6.1.1, 2.6.1.42, 2.6.1.5, 2.6.1.57, 2.6.1.58, 2.6.1.9
   2-Oxoglutarate + L-phenylalanine ⇌ L-glutamate + keto-phenylpyruvate  (cytoplasm)
   Genes: 992112.3.1063_10_21.peg

Genes: 992112.3.1063_10_21.peg, 992112.3.757_10.peg, 992112.3.1053_9.peg, AYS40_RS01740, WP_001156358.1, AYS40_RS03615, AYS40_RS07100, WP_000699286.1, 992112.3.836_6.peg, AYS40_RS02780, WP_000769610.1, 992112.3.388_1.peg